One subsystem of Generated by homology with MetaCyc database (JunGeng/Microbiota-D3), a genome-scale metabolic model of Bifidobacterium catenulatum DSM 16992 = JCM 1194 = LMG 11043: 3 reactions and 2 genes.

1. formate--tetrahydrofolate ligase;formate:tetrahydrofolate ligase;formyltetrahydrofolate synthetase;formate:tetrahydropteroylpolyglutamate ligase;formate-tetrahydrofolate ligase, EC 6.3.4.3
   ATP + formate + H4PteGlun ⇌ ADP + FORMYL-THF-GLU-N + phosphate  (system)
   Genes: BBCT_RS00765

2. methenyl tetrahydrofolate cyclohydrolase;methenyltetrahydrofolate cyclohydrolase;5,10-methenyltetrahydrofolate 5-hydrolase (decyclizing);5,10-methenyl-tetrahydropteroyl-[gamma-Glu] 5-hydrolase (decyclizing), EC 3.5.4.9
   5-10-METHENYL-THF-GLU-N + H2O ⇌ FORMYL-THF-GLU-N + H+  (system)
   Genes: BBCT_RS03570

3. NADP-dependent methylene tetrahydrofolate dehydrogenase;NADP+-dependent methylenetetrahydrofolate dehydrogenase;NADP-dependent methylenetetrahydrofolate dehydrogenase;5,10-methylenetetrahydrofolate:NADP+ oxidoreductase, EC 1.5.1.5
   (-)CH2H4folate + NADP+ ⇌ 5-10-METHENYL-THF-GLU-N + NADPH  (system)
   Genes: BBCT_RS03570

Subsystem: formate assimilation into 5,10-methylenetetrahydrofolate